One subsystem of iCW773_gpr (tibbdc/ecCGL1), a genome-scale metabolic model of Corynebacterium glutamicum ATCC 13032: 163 reactions and 76 genes.
The model file names no subsystems; reactions are grouped by the subsystem or pathway that their identifiers have in BiGG, VMH, KEGG or MetaCyc, so a group may be only a fragment of its pathway.

- 4-Aminobutanoate [extracellular space] + H+ [extracellular space] → 4-Aminobutanoate [cytosol] + H+ [cytosol]. 4-aminobutyrate transport in via proton symport, encoded by cg1165.
- Acetaldehyde [extracellular space] ⇌ Acetaldehyde [cytosol]. acetaldehyde reversible transport, no gene assigned.
- N-Acetyl-D-glucosamine [extracellular space] + Phosphoenolpyruvate [cytosol] → N-Acetyl-D-glucosamine 6-phosphate [cytosol] + Pyruvate [cytosol]. N-Acetyl-D-glucosamine transport via PEP:Pyr PTS (EC 2.7.1.69), encoded by cg3365.
- H+ [extracellular space] + Pyruvate [extracellular space] ⇌ H+ [cytosol] + Pyruvate [cytosol]. pyruvate reversible transport via proton symport, no gene assigned.
- N-Acetyl-D-mannosamine [extracellular space] + Phosphoenolpyruvate [cytosol] → N-Acetyl-D-mannosamine 6-phosphate [cytosol] + Pyruvate [cytosol]. N-acetyl-D-mannosamine transport via PTS (EC 2.7.3.9), encoded by cg2117 or cg2121.
- N-Acetylmuramate [extracellular space] + Phosphoenolpyruvate [cytosol] → N-acetylmuramate 6-phosphate [cytosol] + Pyruvate [cytosol]. N-acetylmuramate transport via PEP:Pyr PTS (EC 2.7.3.9), encoded by cg2117 or cg2121.
- Acetate [extracellular space] + H+ [extracellular space] ⇌ Acetate [cytosol] + H+ [cytosol]. acetate reversible transport via proton symport, encoded by cg0953.
- Adenine [extracellular space] + H+ [extracellular space] ⇌ Adenine [cytosol] + H+ [cytosol]. adenine transport via proton symport (reversible), no gene assigned.
- Adenosylcobalamin [extracellular space] + ATP [cytosol] + H2O [cytosol] → Adenosylcobalamin [cytosol] + ADP [cytosol] + H+ [cytosol] + Phosphate [cytosol]. Adenosylcobalamin transport via ABC system, encoded by cg0590 or cg0591 or cg0768 or cg0769 or cg0770.
- 2-Oxoglutarate [extracellular space] + H+ [extracellular space] ⇌ 2-Oxoglutarate [cytosol] + H+ [cytosol]. 2-oxoglutarate reversible transport via symport, no gene assigned.
- L-Alanine [extracellular space] + ATP [cytosol] + H2O [cytosol] → ADP [cytosol] + L-Alanine [cytosol] + H+ [cytosol] + Phosphate [cytosol]. L-alanine transport via ABC system, encoded by cg0555 or cg0254 or cg1065 or cg3412 or cg3413.
- D-Alanyl-D-alanine [extracellular space] + ATP [cytosol] + H2O [cytosol] → ADP [cytosol] + D-Alanyl-D-alanine [cytosol] + H+ [cytosol] + Phosphate [cytosol]. D-alanyl-D-alanine (DalaDala) transport via ABC system, no gene assigned.
- Arbutin [extracellular space] + Phosphoenolpyruvate [cytosol] → Arbutin 6-phosphate [cytosol] + Pyruvate [cytosol]. arbutin transport via PEP:Pyr PTS, encoded by larC [cg2715].
- L-Ascorbate [extracellular space] + Phosphoenolpyruvate [cytosol] → L-ascorbate-6-phosphate [cytosol] + Pyruvate [cytosol]. L-ascorbate transport via PEP:Pyr PTS, encoded by larC [cg2715].
- L-Asparagine [extracellular space] + ATP [cytosol] + H2O [cytosol] → ADP [cytosol] + L-Asparagine [cytosol] + H+ [cytosol] + Phosphate [cytosol]. L-asparagine transport via ABC system, no gene assigned.
- L-Asparagine [extracellular space] + H+ [extracellular space] ⇌ L-Asparagine [cytosol] + H+ [cytosol]. L-asparagine reversible transport via proton symport, no gene assigned.
- L-Aspartate [extracellular space] + ATP [cytosol] + H2O [cytosol] → ADP [cytosol] + L-Aspartate [cytosol] + H+ [cytosol] + Phosphate [cytosol]. L-aspartate transport via ABC system (EC 3.6.3.21), no gene assigned.
- L-Aspartate [extracellular space] + H+ [extracellular space] → L-Aspartate [cytosol] + H+ [cytosol]. L-aspartate transport in via proton symport, no gene assigned.
- beta-Alanine [extracellular space] + H+ [extracellular space] → beta-Alanine [cytosol] + H+ [cytosol]. beta-alanine transport in via proton symport, no gene assigned.
- ATP [cytosol] + Cys-Gly [extracellular space] + H2O [cytosol] → ADP [cytosol] + Cys-Gly [cytosol] + H+ [cytosol] + Phosphate [cytosol]. L-Cysteinylglycine (Cys-Gly) transport via ABC system, no gene assigned.
- N,N'-diacetylchitobiose [extracellular space] + Phosphoenolpyruvate [cytosol] → diacetylchitobiose-6-phosphate [cytosol] + Pyruvate [cytosol]. chitobiose transport via PEP:Pyr PTS, encoded by cg2117.
- ATP [cytosol] + L-Carnitine [extracellular space] + H2O [cytosol] → ADP [cytosol] + L-Carnitine [cytosol] + H+ [cytosol] + Phosphate [cytosol]. L-carnitine transport via ABC system, no gene assigned.
- L-Carnitine [extracellular space] + H+ [extracellular space] ⇌ L-Carnitine [cytosol] + H+ [cytosol]. L-carnitine outward transport (H+ antiport), no gene assigned.
- ATP [cytosol] + crotonobetaine [extracellular space] + H2O [cytosol] → ADP [cytosol] + crotonobetaine [cytosol] + H+ [cytosol] + Phosphate [cytosol]. crotonobetaine transport via ABC system, no gene assigned.
- crotonobetaine [extracellular space] + H+ [extracellular space] ⇌ crotonobetaine [cytosol] + H+ [cytosol]. cronobetaine outward transport (H+ antiport), encoded by cg3395.
- Cytidine [extracellular space] + H+ [extracellular space] → Cytidine [cytosol] + H+ [cytosol]. cytidine transport in via proton symport, no gene assigned.
- D-Alanine [extracellular space] + H+ [extracellular space] → D-Alanine [cytosol] + H+ [cytosol]. D-alanine transport in via proton symport, encoded by cg0555.
- meso-2,6-Diaminoheptanedioate [extracellular space] + ATP [cytosol] + H2O [cytosol] → meso-2,6-Diaminoheptanedioate [cytosol] + ADP [cytosol] + H+ [cytosol] + Phosphate [cytosol]. M-diaminopimelic acid ABC transport, no gene assigned.
- Dihydroxyacetone [extracellular space] ⇌ Dihydroxyacetone [cytosol]. Dihydroxyacetone transport via facilitated diffusion, no gene assigned.
- H+ [extracellular space] + D-Lactate [extracellular space] ⇌ H+ [cytosol] + D-Lactate [cytosol]. D-lactate transport via proton symport, no gene assigned.
- H+ [extracellular space] + D-Serine [extracellular space] → H+ [cytosol] + D-Serine [cytosol]. D-serine transport in via proton symport, encoded by cg0555.
- Deoxyuridine [extracellular space] + H+ [extracellular space] → Deoxyuridine [cytosol] + H+ [cytosol]. deoxyuridine transport in via proton symport, no gene assigned.
- Ethanol [extracellular space] ⇌ Ethanol [cytosol]. ethanol reversible transport via diffusion, no gene assigned.
- D-Fructose 6-phosphate [extracellular space] + 2 Phosphate [cytosol] → D-Fructose 6-phosphate [cytosol] + 2 Phosphate [extracellular space]. Fructose-6-phosphate transport via phosphate antiport, no gene assigned.
- D-Fructose [extracellular space] + Phosphoenolpyruvate [cytosol] → D-Fructose 6-phosphate [cytosol] + Pyruvate [cytosol]. Fructose transport via PEP:Pyr PTS (f6p generating), encoded by cg2117.
- D-Fructuronate [extracellular space] + H+ [extracellular space] ⇌ D-Fructuronate [cytosol] + H+ [cytosol]. D-fructuronate transport via proton symport, reversible, encoded by cg3216.
- Fumarate [extracellular space] + 2 H+ [extracellular space] → Fumarate [cytosol] + 2 H+ [cytosol]. Fumarate transport via proton symport (2 H), encoded by cg2870.
- Fumarate [extracellular space] + 3 H+ [extracellular space] → Fumarate [cytosol] + 3 H+ [cytosol]. Fumarate transport via proton symport (3 H), no gene assigned.
- ATP [cytosol] + sn-Glycero-3-phosphocholine [extracellular space] + H2O [cytosol] → ADP [cytosol] + sn-Glycero-3-phosphocholine [cytosol] + H+ [cytosol] + Phosphate [cytosol]. sn-glycerol-3-phosphocholine transport via ABC system, encoded by cg1568 and cg1569 and cg1570 and cg1571.
- ATP [cytosol] + sn-Glycero-3-phosphoethanolamine [extracellular space] + H2O [cytosol] → ADP [cytosol] + sn-Glycero-3-phosphoethanolamine [cytosol] + H+ [cytosol] + Phosphate [cytosol]. sn-glycerol-3-phosphoethanolamine transport via ABC system, encoded by cg1568 and cg1569 and cg1570 and cg1571.
- ATP [cytosol] + Glycerophosphoglycerol [extracellular space] + H2O [cytosol] → ADP [cytosol] + Glycerophosphoglycerol [cytosol] + H+ [cytosol] + Phosphate [cytosol]. sn-glycerol-3-phosphoglycerol transport via ABC system, encoded by cg1568 and cg1569 and cg1570 and cg1571.
- ATP [cytosol] + sn-Glycero-3-phospho-1-inositol [extracellular space] + H2O [cytosol] → ADP [cytosol] + sn-Glycero-3-phospho-1-inositol [cytosol] + H+ [cytosol] + Phosphate [cytosol]. sn-glycerol-3-phosphoethanolamine transport via ABC system, encoded by cg1568 and cg1569 and cg1570 and cg1571.
- ATP [cytosol] + Glycerophosphoserine [extracellular space] + H2O [cytosol] → ADP [cytosol] + Glycerophosphoserine [cytosol] + H+ [cytosol] + Phosphate [cytosol]. sn-glycerol-3-phosphoserine transport via ABC system, encoded by cg1568 and cg1569 and cg1570 and cg1571.
- D-Glucose 6-phosphate [extracellular space] + 2 Phosphate [cytosol] → D-Glucose 6-phosphate [cytosol] + 2 Phosphate [extracellular space]. Glucose-6-phosphate transport via phosphate antiport, no gene assigned.
- Galactitol [extracellular space] + Phosphoenolpyruvate [cytosol] → Galactitol 1-phosphate [cytosol] + Pyruvate [cytosol]. Galactitol transport via PEP:Pyr PTS, encoded by cg2117.
- D-Glucosamine 6-phosphate [extracellular space] + 2 Phosphate [cytosol] → D-Glucosamine 6-phosphate [cytosol] + 2 Phosphate [extracellular space]. D-Glucosamine 6-phosphate transport via phosphate antiport, no gene assigned.
- D-Glucosamine [extracellular space] + Phosphoenolpyruvate [cytosol] → D-Glucosamine 6-phosphate [cytosol] + Pyruvate [cytosol]. D-glucosamine transport via PEP:Pyr PTS, encoded by cg2117.
- ATP [cytosol] + D-Glucose [extracellular space] + H2O [cytosol] → ADP [cytosol] + D-Glucose [cytosol] + H+ [cytosol] + Phosphate [cytosol]. D-glucose transport via ABC system (EC 3.6.3.17), encoded by cg0045 or cg0046 or cg2120.
- D-Gluconate [extracellular space] + H+ [extracellular space] ⇌ D-Gluconate [cytosol] + H+ [cytosol]. D-gluconate transport via proton symport, reversible, no gene assigned.
- D-Glucose [extracellular space] + Phosphoenolpyruvate [cytosol] → D-Glucose 6-phosphate [cytosol] + Pyruvate [cytosol]. D-glucose transport via PEP:Pyr PTS (EC 2.7.1.69), encoded by cg3365.
- D-Glucuronate [extracellular space] + H+ [extracellular space] ⇌ D-Glucuronate [cytosol] + H+ [cytosol]. D-glucuronate transport via proton symport, reversible, no gene assigned.
- ATP [cytosol] + L-Glutamine [extracellular space] + H2O [cytosol] → ADP [cytosol] + L-Glutamine [cytosol] + H+ [cytosol] + Phosphate [cytosol]. L-glutamine transport via ABC system (EC 3.6.3.21), no gene assigned.
- ATP [cytosol] + L-Glutamate [extracellular space] + H2O [cytosol] → ADP [cytosol] + L-Glutamate [cytosol] + H+ [cytosol] + Phosphate [cytosol]. L-glutamate transport via ABC system (EC 3.6.3.21), encoded by Cgl1951 and Cgl1950 and Cgl1952 and Cgl1953.
- L-Glutamate [extracellular space] + Sodium [extracellular space] → L-Glutamate [cytosol] + Sodium [cytosol]. Na+/glutamate symport, no gene assigned.
- D-Glyceraldehyde [extracellular space] ⇌ D-Glyceraldehyde [cytosol]. Glyceraldehyde facilitated diffusion, no gene assigned.
- ATP [cytosol] + Glycine betaine [extracellular space] + H2O [cytosol] → ADP [cytosol] + Glycine betaine [cytosol] + H+ [cytosol] + Phosphate [cytosol]. Glycine betaine transport via ABC system, encoded by betP [cg1016] or cg2539.
- Glycine betaine [extracellular space] + H+ [extracellular space] → Glycine betaine [cytosol] + H+ [cytosol]. Glycine betaine transport via proton symport, encoded by cg0555 or cg0254 or cg1065 or cg3412 or cg3413.
- ATP [cytosol] + Glycerol 2-phosphate [extracellular space] + H2O [cytosol] → ADP [cytosol] + Glycerol 2-phosphate [cytosol] + H+ [cytosol] + Phosphate [cytosol]. sn-Glycerol 2-phosphate transport via ABC system, encoded by cg1568 and cg1569 and cg1570 and cg1571.
- ATP [cytosol] + Glycerol 3-phosphate [extracellular space] + H2O [cytosol] → ADP [cytosol] + Glycerol 3-phosphate [cytosol] + H+ [cytosol] + Phosphate [cytosol]. sn-Glycerol 3-phosphate transport via ABC system (EC 3.6.3.20), encoded by cg1568 and cg1569 and cg1570 and cg1571.
- Glycerol 3-phosphate [extracellular space] + Phosphate [cytosol] → Glycerol 3-phosphate [cytosol] + Phosphate [extracellular space]. Glycerol-3-phosphate : phosphate antiporter, no gene assigned.
- (R)-Glycerate [extracellular space] + H+ [extracellular space] ⇌ (R)-Glycerate [cytosol] + H+ [cytosol]. D-glycerate transport via proton symport, reversible, no gene assigned.
- Glycerol [cytosol] ⇌ Glycerol [extracellular space]. glycerol transport via channel, no gene assigned.
- Guanosine [extracellular space] + H+ [extracellular space] → Guanosine [cytosol] + H+ [cytosol]. guanosine transport in via proton symport, no gene assigned.
- Guanine [extracellular space] + H+ [extracellular space] → Guanine [cytosol] + H+ [cytosol]. guanine transport in via proton symport, no gene assigned.
- Guanine [extracellular space] ⇌ Guanine [cytosol]. Guanine transport via diffusion, no gene assigned.
- H2O [extracellular space] ⇌ H2O [cytosol]. H2O transport via diffusion, no gene assigned.
- Hydrogen sulfide [cytosol] → Hydrogen sulfide [extracellular space]. h2s transport, no gene assigned.
- H2 [extracellular space] ⇌ H2 [cytosol]. hydrogen transport diffusion, no gene assigned.
- ATP [cytosol] + H2O [cytosol] + L-Histidine [extracellular space] → ADP [cytosol] + H+ [cytosol] + L-Histidine [cytosol] + Phosphate [cytosol]. L-histidine transport via ABC system (EC 3.6.3.21), no gene assigned.
- H+ [extracellular space] + L-Histidine [extracellular space] ⇌ H+ [cytosol] + L-Histidine [cytosol]. L-histidine reversible transport via proton symport, no gene assigned.
- H+ [extracellular space] + L-Homoserine [cytosol] → H+ [cytosol] + L-Homoserine [extracellular space]. L-homoserineserine efflux via proton symport, no gene assigned.
- Hypoxanthine [extracellular space] ⇌ Hypoxanthine [cytosol]. Hypoxanthine transport, no gene assigned.
- ATP [cytosol] + H2O [cytosol] + L-Isoleucine [extracellular space] → ADP [cytosol] + H+ [cytosol] + L-Isoleucine [cytosol] + Phosphate [cytosol]. L-isoleucine transport via ABC system, encoded by cg2468 or cg2340.
- H+ [extracellular space] + L-Isoleucine [extracellular space] ⇌ H+ [cytosol] + L-Isoleucine [cytosol]. L-isoleucine reversible transport via proton symport, encoded by cg2468 or cg2340.
- H+ [extracellular space] + Inosine [extracellular space] → H+ [cytosol] + Inosine [cytosol]. inosine transport in via proton symport, no gene assigned.
- ATP [cytosol] + H2O [cytosol] + L-Leucine [extracellular space] → ADP [cytosol] + H+ [cytosol] + L-Leucine [cytosol] + Phosphate [cytosol]. L-leucine transport via ABC system, encoded by cg2468 or cg2340.
- H+ [extracellular space] + L-Leucine [extracellular space] ⇌ H+ [cytosol] + L-Leucine [cytosol]. L-leucine reversible transport via proton symport, encoded by cg0314 or cg0315 or brnQ [cg2537].
- H+ [extracellular space] + L-Lactate [extracellular space] ⇌ H+ [cytosol] + L-Lactate [cytosol]. L-lactate reversible transport via proton symport, no gene assigned.
- H+ [extracellular space] + L-Malate [cytosol] → H+ [cytosol] + L-Malate [extracellular space]. L-malate transport out via proton antiport, no gene assigned.
- ATP [cytosol] + H2O [cytosol] + Maltose [extracellular space] → ADP [cytosol] + H+ [cytosol] + Maltose [cytosol] + Phosphate [cytosol]. maltose transport via ABC system (EC 3.6.3.19), encoded by cg2705.
- Maltose [extracellular space] + Phosphoenolpyruvate [cytosol] → Maltose 6'-phosphate [cytosol] + Pyruvate [cytosol]. maltose transport via PEP:Pyr PTS, encoded by cg2117.
- D-Mannose 6-phosphate [extracellular space] + 2 Phosphate [cytosol] → D-Mannose 6-phosphate [cytosol] + 2 Phosphate [extracellular space]. Mannose-6-phosphate transport via phosphate antiport, no gene assigned.
- D-Mannose [extracellular space] + Phosphoenolpyruvate [cytosol] → D-Mannose 6-phosphate [cytosol] + Pyruvate [cytosol]. D-mannose transport via PEP:Pyr PTS (EC 2.7.1.69), encoded by Cgl1360.
- ATP [cytosol] + H2O [cytosol] + L-Methionine [extracellular space] → ADP [cytosol] + H+ [cytosol] + L-Methionine [cytosol] + Phosphate [cytosol]. L-methionine transport via ABC system, encoded by Cgl0636 and Cgl0635 and Cgl0637.
- D-Mannitol [extracellular space] + Phosphoenolpyruvate [cytosol] → D-Mannitol 1-phosphate [cytosol] + Pyruvate [cytosol]. mannitol transport via PEP:Pyr PTS (EC 2.7.1.69), encoded by cg3365.
- H+ [extracellular space] + Mn2+ [extracellular space] → H+ [cytosol] + Mn2+ [cytosol]. manganese (Mn+2) transport in via proton symport, encoded by CGL_RS07350 [cg1660] or cg2913.
- Nicotinate [extracellular space] → Nicotinate [cytosol]. Nicotinic acid uptake, no gene assigned.
- H2O [cytosol] + NMN [extracellular space] → H+ [cytosol] + Nicotinamide [cytosol] + alpha-D-Ribose 5-phosphate [cytosol]. NMN transport via NMN glycohydrolase (EC 3.2.2.14), no gene assigned.
- 2 H+ [extracellular space] + Orotate [extracellular space] → 2 H+ [cytosol] + Orotate [cytosol]. Orotate transport via proton symport (2 H), no gene assigned.
- ATP [cytosol] + H2O [cytosol] + 1,2-didodecanoyl-sn-glycerol 3-phosphate [cytosol] → ADP [cytosol] + H+ [cytosol] + 1,2-didodecanoyl-sn-glycerol 3-phosphate [extracellular space] + Phosphate [cytosol]. phosphatidate transport via ABC system (n-C12:0), no gene assigned.
- ATP [cytosol] + H2O [cytosol] + 1,2-ditetradecanoyl-sn-glycerol 3-phosphate [cytosol] → ADP [cytosol] + H+ [cytosol] + 1,2-ditetradecanoyl-sn-glycerol 3-phosphate [extracellular space] + Phosphate [cytosol]. phosphatidate transport via ABC system (n-C14:0), no gene assigned.
- ATP [cytosol] + H2O [cytosol] + 1,2-ditetradec-7-enoyl-sn-glycerol 3-phosphate [cytosol] → ADP [cytosol] + H+ [cytosol] + 1,2-ditetradec-7-enoyl-sn-glycerol 3-phosphate [extracellular space] + Phosphate [cytosol]. phosphatidate transport via ABC system (n-C14:1), no gene assigned.
- ATP [cytosol] + H2O [cytosol] + 1,2-dihexadecanoyl-sn-glycerol 3-phosphate [cytosol] → ADP [cytosol] + H+ [cytosol] + 1,2-dihexadecanoyl-sn-glycerol 3-phosphate [extracellular space] + Phosphate [cytosol]. phosphatidate transport via ABC system (n-C16:0), no gene assigned.
- ATP [cytosol] + H2O [cytosol] + 1,2-dihexadec-9-enoyl-sn-glycerol 3-phosphate [cytosol] → ADP [cytosol] + H+ [cytosol] + 1,2-dihexadec-9-enoyl-sn-glycerol 3-phosphate [extracellular space] + Phosphate [cytosol]. phosphatidate transport via ABC system (n-C16:1), no gene assigned.
- ATP [cytosol] + H2O [cytosol] + 1,2-dioctadecanoyl-sn-glycerol 3-phosphate [cytosol] → ADP [cytosol] + H+ [cytosol] + 1,2-dioctadecanoyl-sn-glycerol 3-phosphate [extracellular space] + Phosphate [cytosol]. phosphatidate transport via ABC system (n-C18:0), no gene assigned.
- ATP [cytosol] + H2O [cytosol] + 1,2-dioctadec-11-enoyl-sn-glycerol 3-phosphate [cytosol] → ADP [cytosol] + H+ [cytosol] + 1,2-dioctadec-11-enoyl-sn-glycerol 3-phosphate [extracellular space] + Phosphate [cytosol]. phosphatidate transport via ABC system (n-C18:1), no gene assigned.
- ATP [cytosol] + H2O [cytosol] + Phosphatidylglycerophosphate (didodecanoyl, n-C12:0) [cytosol] → ADP [cytosol] + H+ [cytosol] + Phosphatidylglycerophosphate (didodecanoyl, n-C12:0) [extracellular space] + Phosphate [cytosol]. phosphatidylglycerophosphate transport via ABC system (n-C12:0), no gene assigned.
- ATP [cytosol] + H2O [cytosol] + Phosphatidylglycerophosphate (ditetradecanoyl, n-C14:0) [cytosol] → ADP [cytosol] + H+ [cytosol] + Phosphatidylglycerophosphate (ditetradecanoyl, n-C14:0) [extracellular space] + Phosphate [cytosol]. phosphatidylglycerophosphate transport via ABC system (n-C14:0), no gene assigned.
- ATP [cytosol] + H2O [cytosol] + Phosphatidylglycerophosphate (ditetradec-7-enoyl, n-C14:1) [cytosol] → ADP [cytosol] + H+ [cytosol] + Phosphatidylglycerophosphate (ditetradec-7-enoyl, n-C14:1) [extracellular space] + Phosphate [cytosol]. phosphatidylglycerophosphate transport via ABC system (n-C14:1), no gene assigned.
- ATP [cytosol] + H2O [cytosol] + Phosphatidylglycerophosphate (dihexadecanoyl, n-C16:0) [cytosol] → ADP [cytosol] + H+ [cytosol] + Phosphatidylglycerophosphate (dihexadecanoyl, n-C16:0) [extracellular space] + Phosphate [cytosol]. phosphatidylglycerophosphate transport via ABC system (n-C16:0), no gene assigned.
- ATP [cytosol] + H2O [cytosol] + Phosphatidylglycerophosphate (dihexadec-9-enoyl, n-C16:1) [cytosol] → ADP [cytosol] + H+ [cytosol] + Phosphatidylglycerophosphate (dihexadec-9-enoyl, n-C16:1) [extracellular space] + Phosphate [cytosol]. phosphatidylglycerophosphate transport via ABC system (n-C16:1), no gene assigned.
- ATP [cytosol] + H2O [cytosol] + Phosphatidylglycerophosphate (dioctadecanoyl, n-C18:0) [cytosol] → ADP [cytosol] + H+ [cytosol] + Phosphatidylglycerophosphate (dioctadecanoyl, n-C18:0) [extracellular space] + Phosphate [cytosol]. phosphatidylglycerophosphate transport via ABC system (n-C18:0), no gene assigned.
- ATP [cytosol] + H2O [cytosol] + Phosphatidylglycerophosphate (dioctadec-11-enoyl, n-C18:1) [cytosol] → ADP [cytosol] + H+ [cytosol] + Phosphatidylglycerophosphate (dioctadec-11-enoyl, n-C18:1) [extracellular space] + Phosphate [cytosol]. phosphatidylglycerophosphate transport via ABC system (n-C18:1), no gene assigned.
- ATP [cytosol] + H2O [cytosol] + Protoheme [cytosol] → ADP [cytosol] + H+ [cytosol] + Protoheme [extracellular space] + Phosphate [cytosol]. protoheme transport via ABC system (EC 3.6.3.41), no gene assigned.
- H+ [extracellular space] + L-Phenylalanine [extracellular space] ⇌ H+ [cytosol] + L-Phenylalanine [cytosol]. L-phenylalanine reversible transport via proton symport, no gene assigned.
- Sodium [extracellular space] + (R)-Pantothenate [extracellular space] → Sodium [cytosol] + (R)-Pantothenate [cytosol]. Pantothenate sodium symporter, no gene assigned.
- Sodium [extracellular space] + Propionate (n-C3:0) [extracellular space] → Sodium [cytosol] + Propionate (n-C3:0) [cytosol]. Na+/Propionate symporter, encoded by cg1314.
- ATP [cytosol] + H2O [cytosol] + L-Proline [extracellular space] → ADP [cytosol] + H+ [cytosol] + Phosphate [cytosol] + L-Proline [cytosol]. L-proline transport via ABC system, encoded by Cgl2028 and Cgl1419.
- ATP [cytosol] + H2O [cytosol] + L-Prolinylglycine [extracellular space] → ADP [cytosol] + H+ [cytosol] + Phosphate [cytosol] + L-Prolinylglycine [cytosol]. L-Prolinylglycine (Pro-Gly) transport via ABC system, no gene assigned.
- Sodium [extracellular space] + L-Proline [extracellular space] → Sodium [cytosol] + L-Proline [cytosol]. Na+/Proline-L symporter, encoded by cg1607.
- H+ [extracellular space] + Putrescine [extracellular space] → H+ [cytosol] + Putrescine [cytosol]. putrescine transport in via proton symport, no gene assigned.
- Ornithine [cytosol] + Putrescine [extracellular space] ⇌ Ornithine [extracellular space] + Putrescine [cytosol]. putrescine/ornithine antiporter, no gene assigned.
- L-Arginine [extracellular space] + Ornithine [cytosol] ⇌ L-Arginine [cytosol] + Ornithine [extracellular space]. arginine/ornithine antiporter, encoded by CGL_RS04850 [cg1105].
- L-Arginine [cytosol] + H+ [extracellular space] → L-Arginine [extracellular space] + H+ [cytosol]. L-arginine transport out via proton antiport, no gene assigned.
- L-Arginine [extracellular space] + ATP [cytosol] + H2O [cytosol] → ADP [cytosol] + L-Arginine [cytosol] + H+ [cytosol] + Phosphate [cytosol]. L-arginine transport via ABC system (EC 3.6.3.21), no gene assigned.
- ATP [cytosol] + H2O [cytosol] + Ornithine [extracellular space] → ADP [cytosol] + H+ [cytosol] + Ornithine [cytosol] + Phosphate [cytosol]. ornithine transport via ABC system (EC 3.6.3.21), no gene assigned.
- Pyridoxal [extracellular space] → Pyridoxal [cytosol]. pyridoxal import, no gene assigned.
- ATP [cytosol] + H2O [cytosol] + D-Ribose [extracellular space] → ADP [cytosol] + H+ [cytosol] + Phosphate [cytosol] + D-Ribose [cytosol]. D-ribose transport via ABC system (EC 3.6.3.17), encoded by pstB [cg2843] or cg3748 or cg1413.
- Phosphoenolpyruvate [cytosol] + D-Sorbitol [extracellular space] → Pyruvate [cytosol] + D-Sorbitol 6-phosphate [cytosol]. D-sorbitol transport via PEP:Pyr PTS (EC 2.7.1.69), encoded by cg3365.
- H+ [extracellular space] + Shikimate [extracellular space] → H+ [cytosol] + Shikimate [cytosol]. shikimate transport in via proton symport, no gene assigned.
- Phosphoenolpyruvate [cytosol] + Sucrose [extracellular space] → Pyruvate [cytosol] + Sucrose 6-phosphate [cytosol]. PTS system, sucrose-specific IIA component (EC 2.7.1.69), encoded by cg3365.
- ATP [cytosol] + H2O [cytosol] + Thiamin [extracellular space] → ADP [cytosol] + H+ [cytosol] + Phosphate [cytosol] + Thiamin [cytosol]. thiamine transport via ABC system, encoded by cg0508.
- H+ [extracellular space] + Thymidine [extracellular space] → H+ [cytosol] + Thymidine [cytosol]. thymidine transport in via proton symport, no gene assigned.
- Phosphoenolpyruvate [cytosol] + Trehalose [extracellular space] → Pyruvate [cytosol] + alpha,alpha'-Trehalose 6-phosphate [cytosol]. trehalose transport via PEP:Pyr PTS (EC 2.7.1.69), encoded by cg2117 or CGL_RS14325 [cg3182] or cg3186.
- H+ [extracellular space] + L-Tryptophan [extracellular space] ⇌ H+ [cytosol] + L-Tryptophan [cytosol]. L-tryptophan reversible transport via proton symport, encoded by aroP [cg1257].
- H+ [extracellular space] + L-Tyrosine [extracellular space] ⇌ H+ [cytosol] + L-Tyrosine [cytosol]. L-tyrosine reversible transport via proton symport, no gene assigned.
- H+ [extracellular space] + Uracil [extracellular space] → H+ [cytosol] + Uracil [cytosol]. uracil transport in via proton symport, encoded by cg0944 or cg2590.
- Urea [extracellular space] ⇌ Urea [cytosol]. Urea transport via facilitate diffusion, encoded by Cgl0090 and Cgl0088 and Cgl0089 and Cgl0087.
- H+ [extracellular space] + Uridine [extracellular space] → H+ [cytosol] + Uridine [cytosol]. uridine transport in via proton symport, no gene assigned.
- ATP [cytosol] + H2O [cytosol] + L-Valine [extracellular space] → ADP [cytosol] + H+ [cytosol] + Phosphate [cytosol] + L-Valine [cytosol]. L-valine transport via ABC system, encoded by cg1061 or cg1062 or cg1063 or cg1064 or cg1066.
- H+ [extracellular space] + L-Valine [extracellular space] ⇌ H+ [cytosol] + L-Valine [cytosol]. L-valine reversible transport via proton symport, encoded by cg2468 or cg2340.
- H+ [extracellular space] + Xanthine [extracellular space] → H+ [cytosol] + Xanthine [cytosol]. xanthine transport in via proton symport, encoded by cg0944 or cg2590.
- Xanthine [extracellular space] ⇌ Xanthine [cytosol]. xanthine reversible transport, no gene assigned.
- H+ [extracellular space] + Xanthosine [extracellular space] ⇌ H+ [cytosol] + Xanthosine [cytosol]. Xanthosine transport via proton symport, no gene assigned.
- ATP [cytosol] + H2O [cytosol] + D-Xylose [extracellular space] → ADP [cytosol] + H+ [cytosol] + Phosphate [cytosol] + D-Xylose [cytosol]. D-xylose transport via ABC system, encoded by cg1412.
- H+ [extracellular space] + L-Xylulose [extracellular space] → H+ [cytosol] + L-Xylulose [cytosol]. L-xylulose transport in via proton symport, encoded by cg0147.
- CO2 [cytosol] → CO2 [extracellular space]. CO2 transporter via diffusion, no gene assigned.
- Formate [extracellular space] + H+ [extracellular space] → Formate [cytosol] + H+ [cytosol]. formate transport via proton symport (uptake only), no gene assigned.
- L-Arabinose [extracellular space] + ATP [cytosol] + H2O [cytosol] → ADP [cytosol] + L-Arabinose [cytosol] + H+ [cytosol] + Phosphate [cytosol]. L-arabinose transport via ABC system (EC 3.6.3.17), encoded by cg0346 and cg0487.
- L-Arabinose [extracellular space] + H+ [extracellular space] ⇌ L-Arabinose [cytosol] + H+ [cytosol]. L-arabinose transport via proton symport, encoded by cg1412.
- L-Arabinose [cytosol] + H+ [extracellular space] → L-Arabinose [extracellular space] + H+ [cytosol]. L-arabinose transport via proton antiport, encoded by cg1412.
- Citrate [cytosol] + H+ [extracellular space] → Citrate [extracellular space] + H+ [cytosol]. citrate transport out via proton antiport, no gene assigned.
- Citrate [extracellular space] + Succinate [cytosol] → Citrate [cytosol] + Succinate [extracellular space]. Citrate transport via succinate antiport, encoded by cg0088.
- 2 H+ [extracellular space] + Succinate [extracellular space] → 2 H+ [cytosol] + Succinate [cytosol]. succinate transport via proton symport (2 H), no gene assigned.
- H+ [extracellular space] + Succinate [cytosol] → H+ [cytosol] + Succinate [extracellular space]. succinate transport out via proton antiport, no gene assigned.
- 3 H+ [extracellular space] + Succinate [extracellular space] → 3 H+ [cytosol] + Succinate [cytosol]. Succintate transport via proton symport (3 H), no gene assigned.
- ATP [cytosol] + D-Carnitine [extracellular space] + H2O [cytosol] → ADP [cytosol] + D-Carnitine [cytosol] + H+ [cytosol] + Phosphate [cytosol]. D-carnitine transport via ABC system, no gene assigned.
- D-Carnitine [extracellular space] + H+ [extracellular space] ⇌ D-Carnitine [cytosol] + H+ [cytosol]. D-carnitine outward transport (H+ antiport), no gene assigned.
- D-Carnitine [cytosol] + L-Carnitine [extracellular space] → D-Carnitine [extracellular space] + L-Carnitine [cytosol]. L-carnitine/D-carnitine antiporter, no gene assigned.
- ATP [cytosol] + L-Cysteine [cytosol] + H2O [cytosol] → ADP [cytosol] + L-Cysteine [extracellular space] + H+ [cytosol] + Phosphate [cytosol]. L-cysteine export via ABC system (EC 3.6.3.21), no gene assigned.
- ATP [cytosol] + L-Cysteine [extracellular space] + H2O [cytosol] → ADP [cytosol] + L-Cysteine [cytosol] + H+ [cytosol] + Phosphate [cytosol]. L-cysteine uptake via ABC system (EC 3.6.3.21), no gene assigned.
- L-Cysteine [cytosol] → L-Cysteine [extracellular space]. L-cysteine export via facilitated transport, no gene assigned.
- ATP [cytosol] + Reduced glutathione [cytosol] + H2O [cytosol] → ADP [cytosol] + Reduced glutathione [extracellular space] + H+ [cytosol] + Phosphate [cytosol]. glutathione export via ABC system, encoded by cg1298 and cg1299.
- ATP [cytosol] + Reduced glutathione [extracellular space] + H2O [cytosol] → ADP [cytosol] + Reduced glutathione [cytosol] + H+ [cytosol] + Phosphate [cytosol]. Reduced glutathione via ABC system, no gene assigned.
- H+ [cytosol] + Indole [cytosol] → H+ [extracellular space] + Indole [extracellular space]. Indole transport via proton symport, irreversible, no gene assigned.
- H+ [extracellular space] + Indole [extracellular space] ⇌ H+ [cytosol] + Indole [cytosol]. Indole transport via proton symport, reversible, no gene assigned.
- ATP [cytosol] + H2O [cytosol] + L-Lysine [extracellular space] → ADP [cytosol] + H+ [cytosol] + L-Lysine [cytosol] + Phosphate [cytosol]. L-lysine transport via ABC system (EC 3.6.3.21), encoded by cg1424.
- H+ [extracellular space] + L-Lysine [extracellular space] ⇌ H+ [cytosol] + L-Lysine [cytosol]. L-lysine transport in via proton symport, encoded by CGL_RS04850 [cg1105].
- H+ [extracellular space] + L-Lysine [cytosol] → H+ [cytosol] + L-Lysine [extracellular space]. L-lysine transport out via proton antiport, no gene assigned.
- ATP [cytosol] + H2O [cytosol] + Spermidine [extracellular space] → ADP [cytosol] + H+ [cytosol] + Phosphate [cytosol] + Spermidine [cytosol]. spermidine transport via ABC system (EC 3.6.3.31), encoded by cg0506.
- H+ [extracellular space] + Spermidine [cytosol] → H+ [cytosol] + Spermidine [extracellular space]. spermidine transport out via proton antiport, no gene assigned.
- ATP [cytosol] + H2O [cytosol] + L-Threonine [extracellular space] → ADP [cytosol] + H+ [cytosol] + Phosphate [cytosol] + L-Threonine [cytosol]. L-threonine transport via ABC system, no gene assigned.
- H+ [extracellular space] + L-Threonine [cytosol] → H+ [cytosol] + L-Threonine [extracellular space]. L-threonine efflux transport via proton antiport, no gene assigned.

Genes: cg1165, cg3365, cg2117, cg2121, cg0953, cg0590, cg0591, cg0768, cg0769, cg0770, cg0555, cg0254, cg1065, cg3412, cg3413, cg0346, cg0487, cg1412, larC, CGL_RS04850, cg0088, cg3395, cg3216, cg2870, cg1568, cg1569, cg1570, cg1571, cg0045, cg0046, cg2120, Cgl1951, Cgl1950, Cgl1952, Cgl1953, betP, cg2539, cg1298, cg1299, cg2468, cg2340, cg0314, cg0315, brnQ, cg1424, cg2705, Cgl1360, Cgl0636, Cgl0635, Cgl0637, CGL_RS07350, cg2913, cg1314, Cgl2028, Cgl1419, cg1607, pstB, cg3748, cg1413, cg0506, cg0508, CGL_RS14325, cg3186, aroP, cg0944, cg2590, Cgl0090, Cgl0088, Cgl0089, Cgl0087, cg1061, cg1062, cg1063, cg1064, cg1066, cg0147

Subsystem: Transport, Inner Membrane